v1 (niazchebuet/mazie_CH): Phenylpropanoid biosynthesis (part 2 of 12)
Organism: Zea mays
126 reactions and 106 genes.
The model file names no subsystems; reactions are grouped by the subsystem or pathway that their identifiers have in BiGG, VMH, KEGG or MetaCyc, so a group may be only a fragment of its pathway.

- Coniferyl Alcohol → Guaiacyl Lignin in the  Bundle sheath cytosol. Donor hydrogen-peroxide oxidoreductase, encoded by LOC100283382 or LOC100280824 or LOC100283382 or LOC100125639 or LOC100283382 or LOC100284887 or LOC100283382 or LOC103633187 or LOC100283382 or LOC103639570 or LOC100283382 or LOC100282124 or LOC100283382 or LOC100191217 or LOC100283382 or LOC100192761 or LOC100283382 or LOC103647239 or LOC100283382 or GRMZM2G115209 or LOC100283382 or AC205413.4_FG001 or LOC100283382 or AC230013.2_FG002 or LOC100283382 or LOC103635254 or LOC100283382 or LOC100192603 or LOC100283382 or LOC100279575 or LOC100283382 or LOC103638909 or LOC100283382 or LOC107548102 or LOC100283382 or LOC100191905 or LOC100283382 or LOC103635713 or LOC100283382 or LOC100282284 or LOC100283382 or LOC100382459 or LOC100283382 or LOC103633271 or LOC100283382 or LOC100273221 or LOC100283382 or LOC100285899 or LOC100283382 or LOC100281950 or LOC100283382 or LOC103628960 or LOC100283382 or AC197758.3_FG004 or LOC100283382 or AC211164.5_FG004 or LOC100283382 or LOC100216632 or LOC100283382 or LOC100272764 or LOC100283382 or LOC100384634 or LOC100283382 or LOC103642084 or LOC100283382 or LOC100280551 or LOC100280824 or LOC100125639 or LOC100280824 or LOC100284887 or LOC100280824 or LOC103633187 or LOC100280824 or LOC103639570 or LOC100280824 or LOC100282124 or LOC100280824 or LOC100191217 or LOC100280824 or LOC100192761 or LOC100280824 or LOC103647239 or LOC100280824 or GRMZM2G115209 or LOC100280824 or AC205413.4_FG001 or LOC100280824 or AC230013.2_FG002 or LOC100280824 or LOC103635254 or LOC100280824 or LOC100192603 or LOC100280824 or LOC100279575 or LOC100280824 or LOC103638909 or LOC100280824 or LOC107548102 or LOC100280824 or LOC100191905 or LOC100280824 or LOC103635713 or LOC100280824 or LOC100282284 or LOC100280824 or LOC100382459 or LOC100280824 or LOC103633271 or LOC100280824 or LOC100273221 or LOC100280824 or LOC100285899 or LOC100280824 or LOC100281950 or LOC100280824 or LOC103628960 or LOC100280824 or AC197758.3_FG004 or LOC100280824 or AC211164.5_FG004 or LOC100280824 or LOC100216632 or LOC100280824 or LOC100272764 or LOC100280824 or LOC100384634 or LOC100280824 or LOC103642084 or LOC100280824 or LOC100280551 or LOC100125639 or LOC100284887 or LOC100125639 or LOC103633187 or LOC100125639 or LOC103639570 or LOC100125639 or LOC100282124 or LOC100125639 or LOC100191217 or LOC100125639 or LOC100192761 or LOC100125639 or LOC103647239 or LOC100125639 or GRMZM2G115209 or LOC100125639 or AC205413.4_FG001 or LOC100125639 or AC230013.2_FG002 or LOC100125639 or LOC103635254 or LOC100125639 or LOC100192603 or LOC100125639 or LOC100279575 or LOC100125639 or LOC103638909 or LOC100125639 or LOC107548102 or LOC100125639 or LOC100191905 or LOC100125639 or LOC103635713 or LOC100125639 or LOC100282284 or LOC100125639 or LOC100382459 or LOC100125639 or LOC103633271 or LOC100125639 or LOC100273221 or LOC100125639 or LOC100285899 or LOC100125639 or LOC100281950 or LOC100125639 or LOC103628960 or LOC100125639 or AC197758.3_FG004 or LOC100125639 or AC211164.5_FG004 or LOC100125639 or LOC100216632 or LOC100125639 or LOC100272764 or LOC100125639 or LOC100384634 or LOC100125639 or LOC103642084 or LOC100125639 or LOC100280551 or LOC100284887 or LOC103633187 or LOC100284887 or LOC103639570 or LOC100284887 or LOC100282124 or LOC100284887 or LOC100191217 or LOC100284887 or LOC100192761 or LOC100284887 or LOC103647239 or LOC100284887 or GRMZM2G115209 or LOC100284887 or AC205413.4_FG001 or LOC100284887 or AC230013.2_FG002 or LOC100284887 or LOC103635254 or LOC100284887 or LOC100192603 or LOC100284887 or LOC100279575 or LOC100284887 or LOC103638909 or LOC100284887 or LOC107548102 or LOC100284887 or LOC100191905 or LOC100284887 or LOC103635713 or LOC100284887 or LOC100282284 or LOC100284887 or LOC100382459 or LOC100284887 or LOC103633271 or LOC100284887 or LOC100273221 or LOC100284887 or LOC100285899 or LOC100284887 or LOC100281950 or LOC100284887 or LOC103628960 or LOC100284887 or AC197758.3_FG004 or LOC100284887 or AC211164.5_FG004 or LOC100284887 or LOC100216632 or LOC100284887 or LOC100272764 or LOC100284887 or LOC100384634 or LOC100284887 or LOC103642084 or LOC100284887 or LOC100280551 or LOC103633187 or LOC103639570 or LOC103633187 or LOC100282124 or LOC103633187 or LOC100191217 or LOC103633187 or LOC100192761 or LOC103633187 or LOC103647239 or LOC103633187 or GRMZM2G115209 or LOC103633187 or AC205413.4_FG001 or LOC103633187 or AC230013.2_FG002 or LOC103633187 or LOC103635254 or LOC103633187 or LOC100192603 or LOC103633187 or LOC100279575 or LOC103633187 or LOC103638909 or LOC103633187 or LOC107548102 or LOC103633187 or LOC100191905 or LOC103633187 or LOC103635713 or LOC103633187 or LOC100282284 or LOC103633187 or LOC100382459 or LOC103633187 or LOC103633271 or LOC103633187 or LOC100273221 or LOC103633187 or LOC100285899 or LOC103633187 or LOC100281950 or LOC103633187 or LOC103628960 or LOC103633187 or AC197758.3_FG004 or LOC103633187 or AC211164.5_FG004 or LOC103633187 or LOC100216632 or LOC103633187 or LOC100272764 or LOC103633187 or LOC100384634 or LOC103633187 or LOC103642084 or LOC103633187 or LOC100280551 or LOC103639570 or LOC100282124 or LOC103639570 or LOC100191217 or LOC103639570 or LOC100192761 or LOC103639570 or LOC103647239 or LOC103639570 or GRMZM2G115209 or LOC103639570 or AC205413.4_FG001 or LOC103639570 or AC230013.2_FG002 or LOC103639570 or LOC103635254 or LOC103639570 or LOC100192603 or LOC103639570 or LOC100279575 or LOC103639570 or LOC103638909 or LOC103639570 or LOC107548102 or LOC103639570 or LOC100191905 or LOC103639570 or LOC103635713 or LOC103639570 or LOC100282284 or LOC103639570 or LOC100382459 or LOC103639570 or LOC103633271 or LOC103639570 or LOC100273221 or LOC103639570 or LOC100285899 or LOC103639570 or LOC100281950 or LOC103639570 or LOC103628960 or LOC103639570 or AC197758.3_FG004 or LOC103639570 or AC211164.5_FG004 or LOC103639570 or LOC100216632 or LOC103639570 or LOC100272764 or LOC103639570 or LOC100384634 or LOC103639570 or LOC103642084 or LOC103639570 or LOC100280551 or LOC100282124 or LOC100191217 or LOC100282124 or LOC100192761 or LOC100282124 or LOC103647239 or LOC100282124 or GRMZM2G115209 or LOC100282124 or AC205413.4_FG001 or LOC100282124 or AC230013.2_FG002 or LOC100282124 or LOC103635254 or LOC100282124 or LOC100192603 or LOC100282124 or LOC100279575 or LOC100282124 or LOC103638909 or LOC100282124 or LOC107548102 or LOC100282124 or LOC100191905 or LOC100282124 or LOC103635713 or LOC100282124 or LOC100282284 or LOC100282124 or LOC100382459 or LOC100282124 or LOC103633271 or LOC100282124 or LOC100273221 or LOC100282124 or LOC100285899 or LOC100282124 or LOC100281950 or LOC100282124 or LOC103628960 or LOC100282124 or AC197758.3_FG004 or LOC100282124 or AC211164.5_FG004 or LOC100282124 or LOC100216632 or LOC100282124 or LOC100272764 or LOC100282124 or LOC100384634 or LOC100282124 or LOC103642084 or LOC100282124 or LOC100280551 or LOC100191217 or LOC100192761 or LOC100191217 or LOC103647239 or LOC100191217 or GRMZM2G115209 or LOC100191217 or AC205413.4_FG001 or LOC100191217 or AC230013.2_FG002 or LOC100191217 or LOC103635254 or LOC100191217 or LOC100192603 or LOC100191217 or LOC100279575 or LOC100191217 or LOC103638909 or LOC100191217 or LOC107548102 or LOC100191217 or LOC100191905 or LOC100191217 or LOC103635713 or LOC100191217 or LOC100282284 or LOC100191217 or LOC100382459 or LOC100191217 or LOC103633271 or LOC100191217 or LOC100273221 or LOC100191217 or LOC100285899 or LOC100191217 or LOC100281950 or LOC100191217 or LOC103628960 or LOC100191217 or AC197758.3_FG004 or LOC100191217 or AC211164.5_FG004 or LOC100191217 or LOC100216632 or LOC100191217 or LOC100272764 or LOC100191217 or LOC100384634 or LOC100191217 or LOC103642084 or LOC100191217 or LOC100280551 or LOC100192761 or LOC103647239 or LOC100192761 or GRMZM2G115209 or LOC100192761 or AC205413.4_FG001 or LOC100192761 or AC230013.2_FG002 or LOC100192761 or LOC103635254 or LOC100192761 or LOC100192603 or LOC100192761 or LOC100279575 or LOC100192761 or LOC103638909 or LOC100192761 or LOC107548102 or LOC100192761 or LOC100191905 or LOC100192761 or LOC103635713 or LOC100192761 or LOC100282284 or LOC100192761 or LOC100382459 or LOC100192761 or LOC103633271 or LOC100192761 or LOC100273221 or LOC100192761 or LOC100285899 or LOC100192761 or LOC100281950 or LOC100192761 or LOC103628960 or LOC100192761 or AC197758.3_FG004 or LOC100192761 or AC211164.5_FG004 or LOC100192761 or LOC100216632 or LOC100192761 or LOC100272764 or LOC100192761 or LOC100384634 or LOC100192761 or LOC103642084 or LOC100192761 or LOC100280551 or LOC103647239 or GRMZM2G115209 or LOC103647239 or AC205413.4_FG001 or LOC103647239 or AC230013.2_FG002 or LOC103647239 or LOC103635254 or LOC103647239 or LOC100192603 or LOC103647239 or LOC100279575 or LOC103647239 or LOC103638909 or LOC103647239 or LOC107548102 or LOC103647239 or LOC100191905 or LOC103647239 or LOC103635713 or LOC103647239 or LOC100282284 or LOC103647239 or LOC100382459 or LOC103647239 or LOC103633271 or LOC103647239 or LOC100273221 or LOC103647239 or LOC100285899 or LOC103647239 or LOC100281950 or LOC103647239 or LOC103628960 or LOC103647239 or AC197758.3_FG004 or LOC103647239 or AC211164.5_FG004 or LOC103647239 or LOC100216632 or LOC103647239 or LOC100272764 or LOC103647239 or LOC100384634 or LOC103647239 or LOC103642084 or LOC103647239 or LOC100280551 or GRMZM2G115209 or AC205413.4_FG001 or GRMZM2G115209 or AC230013.2_FG002 or GRMZM2G115209 or LOC103635254 or GRMZM2G115209 or LOC100192603 or GRMZM2G115209 or LOC100279575 or GRMZM2G115209 or LOC103638909 or GRMZM2G115209 or LOC107548102 or GRMZM2G115209 or LOC100191905 or GRMZM2G115209 or LOC103635713 or GRMZM2G115209 or LOC100282284 or GRMZM2G115209 or LOC100382459 or GRMZM2G115209 or LOC103633271 or GRMZM2G115209 or LOC100273221 or GRMZM2G115209 or LOC100285899 or GRMZM2G115209 or LOC100281950 or GRMZM2G115209 or LOC103628960 or GRMZM2G115209 or AC197758.3_FG004 or GRMZM2G115209 or AC211164.5_FG004 or GRMZM2G115209 or LOC100216632 or GRMZM2G115209 or LOC100272764 or GRMZM2G115209 or LOC100384634 or GRMZM2G115209 or LOC103642084 or GRMZM2G115209 or LOC100280551 or AC205413.4_FG001 or AC230013.2_FG002 or AC205413.4_FG001 or LOC103635254 or AC205413.4_FG001 or LOC100192603 or AC205413.4_FG001 or LOC100279575 or AC205413.4_FG001 or LOC103638909 or AC205413.4_FG001 or LOC107548102 or AC205413.4_FG001 or LOC100191905 or AC205413.4_FG001 or LOC103635713 or AC205413.4_FG001 or LOC100282284 or AC205413.4_FG001 or LOC100382459 or AC205413.4_FG001 or LOC103633271 or AC205413.4_FG001 or LOC100273221 or AC205413.4_FG001 or LOC100285899 or AC205413.4_FG001 or LOC100281950 or AC205413.4_FG001 or LOC103628960 or AC205413.4_FG001 or AC197758.3_FG004 or AC205413.4_FG001 or AC211164.5_FG004 or AC205413.4_FG001 or LOC100216632 or AC205413.4_FG001 or LOC100272764 or AC205413.4_FG001 or LOC100384634 or AC205413.4_FG001 or LOC103642084 or AC205413.4_FG001 or LOC100280551 or AC230013.2_FG002 or LOC103635254 or AC230013.2_FG002 or LOC100192603 or AC230013.2_FG002 or LOC100279575 or AC230013.2_FG002 or LOC103638909 or AC230013.2_FG002 or LOC107548102 or AC230013.2_FG002 or LOC100191905 or AC230013.2_FG002 or LOC103635713 or AC230013.2_FG002 or LOC100282284 or AC230013.2_FG002 or LOC100382459 or AC230013.2_FG002 or LOC103633271 or AC230013.2_FG002 or LOC100273221 or AC230013.2_FG002 or LOC100285899 or AC230013.2_FG002 or LOC100281950 or AC230013.2_FG002 or LOC103628960 or AC230013.2_FG002 or AC197758.3_FG004 or AC230013.2_FG002 or AC211164.5_FG004 or AC230013.2_FG002 or LOC100216632 or AC230013.2_FG002 or LOC100272764 or AC230013.2_FG002 or LOC100384634 or AC230013.2_FG002 or LOC103642084 or AC230013.2_FG002 or LOC100280551 or LOC103635254 or LOC100192603 or LOC103635254 or LOC100279575 or LOC103635254 or LOC103638909 or LOC103635254 or LOC107548102 or LOC103635254 or LOC100191905 or LOC103635254 or LOC103635713 or LOC103635254 or LOC100282284 or LOC103635254 or LOC100382459 or LOC103635254 or LOC103633271 or LOC103635254 or LOC100273221 or LOC103635254 or LOC100285899 or LOC103635254 or LOC100281950 or LOC103635254 or LOC103628960 or LOC103635254 or AC197758.3_FG004 or LOC103635254 or AC211164.5_FG004 or LOC103635254 or LOC100216632 or LOC103635254 or LOC100272764 or LOC103635254 or LOC100384634 or LOC103635254 or LOC103642084 or LOC103635254 or LOC100280551 or LOC100192603 or LOC100279575 or LOC100192603 or LOC103638909 or LOC100192603 or LOC107548102 or LOC100192603 or LOC100191905 or LOC100192603 or LOC103635713 or LOC100192603 or LOC100282284 or LOC100192603 or LOC100382459 or LOC100192603 or LOC103633271 or LOC100192603 or LOC100273221 or LOC100192603 or LOC100285899 or LOC100192603 or LOC100281950 or LOC100192603 or LOC103628960 or LOC100192603 or AC197758.3_FG004 or LOC100192603 or AC211164.5_FG004 or LOC100192603 or LOC100216632 or LOC100192603 or LOC100272764 or LOC100192603 or LOC100384634 or LOC100192603 or LOC103642084 or LOC100192603 or LOC100280551 or LOC100279575 or LOC103638909 or LOC100279575 or LOC107548102 or LOC100279575 or LOC100191905 or LOC100279575 or LOC103635713 or LOC100279575 or LOC100282284 or LOC100279575 or LOC100382459 or LOC100279575 or LOC103633271 or LOC100279575 or LOC100273221 or LOC100279575 or LOC100285899 or LOC100279575 or LOC100281950 or LOC100279575 or LOC103628960 or LOC100279575 or AC197758.3_FG004 or LOC100279575 or AC211164.5_FG004 or LOC100279575 or LOC100216632 or LOC100279575 or LOC100272764 or LOC100279575 or LOC100384634 or LOC100279575 or LOC103642084 or LOC100279575 or LOC100280551 or LOC103638909 or LOC107548102 or LOC103638909 or LOC100191905 or LOC103638909 or LOC103635713 or LOC103638909 or LOC100282284 or LOC103638909 or LOC100382459 or LOC103638909 or LOC103633271 or LOC103638909 or LOC100273221 or LOC103638909 or LOC100285899 or LOC103638909 or LOC100281950 or LOC103638909 or LOC103628960 or LOC103638909 or AC197758.3_FG004 or LOC103638909 or AC211164.5_FG004 or LOC103638909 or LOC100216632 or LOC103638909 or LOC100272764 or LOC103638909 or LOC100384634 or LOC103638909 or LOC103642084 or LOC103638909 or LOC100280551 or LOC107548102 or LOC100191905 or LOC107548102 or LOC103635713 or LOC107548102 or LOC100282284 or LOC107548102 or LOC100382459 or LOC107548102 or LOC103633271 or LOC107548102 or LOC100273221 or LOC107548102 or LOC100285899 or LOC107548102 or LOC100281950 or LOC107548102 or LOC103628960 or LOC107548102 or AC197758.3_FG004 or LOC107548102 or AC211164.5_FG004 or LOC107548102 or LOC100216632 or LOC107548102 or LOC100272764 or LOC107548102 or LOC100384634 or LOC107548102 or LOC103642084 or LOC107548102 or LOC100280551 or LOC100191905 or LOC103635713 or LOC100191905 or LOC100282284 or LOC100191905 or LOC100382459 or LOC100191905 or LOC103633271 or LOC100191905 or LOC100273221 or LOC100191905 or LOC100285899 or LOC100191905 or LOC100281950 or LOC100191905 or LOC103628960 or LOC100191905 or AC197758.3_FG004 or LOC100191905 or AC211164.5_FG004 or LOC100191905 or LOC100216632 or LOC100191905 or LOC100272764 or LOC100191905 or LOC100384634 or LOC100191905 or LOC103642084 or LOC100191905 or LOC100280551 or LOC103635713 or LOC100282284 or LOC103635713 or LOC100382459 or LOC103635713 or LOC103633271 or LOC103635713 or LOC100273221 or LOC103635713 or LOC100285899 or LOC103635713 or LOC100281950 or LOC103635713 or LOC103628960 or LOC103635713 or AC197758.3_FG004 or LOC103635713 or AC211164.5_FG004 or LOC103635713 or LOC100216632 or LOC103635713 or LOC100272764 or LOC103635713 or LOC100384634 or LOC103635713 or LOC103642084 or LOC103635713 or LOC100280551 or LOC100282284 or LOC100382459 or LOC100282284 or LOC103633271 or LOC100282284 or LOC100273221 or LOC100282284 or LOC100285899 or LOC100282284 or LOC100281950 or LOC100282284 or LOC103628960 or LOC100282284 or AC197758.3_FG004 or LOC100282284 or AC211164.5_FG004 or LOC100282284 or LOC100216632 or LOC100282284 or LOC100272764 or LOC100282284 or LOC100384634 or LOC100282284 or LOC103642084 or LOC100282284 or LOC100280551 or LOC100382459 or LOC103633271 or LOC100382459 or LOC100273221 or LOC100382459 or LOC100285899 or LOC100382459 or LOC100281950 or LOC100382459 or LOC103628960 or LOC100382459 or AC197758.3_FG004 or LOC100382459 or AC211164.5_FG004 or LOC100382459 or LOC100216632 or LOC100382459 or LOC100272764 or LOC100382459 or LOC100384634 or LOC100382459 or LOC103642084 or LOC100382459 or LOC100280551 or LOC103633271 or LOC100273221 or LOC103633271 or LOC100285899 or LOC103633271 or LOC100281950 or LOC103633271 or LOC103628960 or LOC103633271 or AC197758.3_FG004 or LOC103633271 or AC211164.5_FG004 or LOC103633271 or LOC100216632 or LOC103633271 or LOC100272764 or LOC103633271 or LOC100384634 or LOC103633271 or LOC103642084 or LOC103633271 or LOC100280551 or LOC100273221 or LOC100285899 or LOC100273221 or LOC100281950 or LOC100273221 or LOC103628960 or LOC100273221 or AC197758.3_FG004 or LOC100273221 or AC211164.5_FG004 or LOC100273221 or LOC100216632 or LOC100273221 or LOC100272764 or LOC100273221 or LOC100384634 or LOC100273221 or LOC103642084 or LOC100273221 or LOC100280551 or LOC100285899 or LOC100281950 or LOC100285899 or LOC103628960 or LOC100285899 or AC197758.3_FG004 or LOC100285899 or AC211164.5_FG004 or LOC100285899 or LOC100216632 or LOC100285899 or LOC100272764 or LOC100285899 or LOC100384634 or LOC100285899 or LOC103642084 or LOC100285899 or LOC100280551 or LOC100281950 or LOC103628960 or LOC100281950 or AC197758.3_FG004 or LOC100281950 or AC211164.5_FG004 or LOC100281950 or LOC100216632 or LOC100281950 or LOC100272764 or LOC100281950 or LOC100384634 or LOC100281950 or LOC103642084 or LOC100281950 or LOC100280551 or LOC103628960 or AC197758.3_FG004 or LOC103628960 or AC211164.5_FG004 or LOC103628960 or LOC100216632 or LOC103628960 or LOC100272764 or LOC103628960 or LOC100384634 or LOC103628960 or LOC103642084 or LOC103628960 or LOC100280551 or AC197758.3_FG004 or AC211164.5_FG004 or AC197758.3_FG004 or LOC100216632 or AC197758.3_FG004 or LOC100272764 or AC197758.3_FG004 or LOC100384634 or AC197758.3_FG004 or LOC103642084 or AC197758.3_FG004 or LOC100280551 or AC211164.5_FG004 or LOC100216632 or AC211164.5_FG004 or LOC100272764 or AC211164.5_FG004 or LOC100384634 or AC211164.5_FG004 or LOC103642084 or AC211164.5_FG004 or LOC100280551 or LOC100216632 or LOC100272764 or LOC100216632 or LOC100384634 or LOC100216632 or LOC103642084 or LOC100216632 or LOC100280551 or LOC100272764 or LOC100384634 or LOC100272764 or LOC103642084 or LOC100272764 or LOC100280551 or LOC100384634 or LOC103642084 or LOC100384634 or LOC100280551 or LOC103642084 or LOC100280551.
- Coniferyl Alcohol + Oxygen + H+ + NADPH → H2O + NADP + 5-Hydroxyconiferyl Alcohol in the  Bundle sheath cytosol. rxn04427, no gene assigned.
- S-Adenosyl-L-Methionine + 5-Hydroxyconiferyl Alcohol → Sinapyl Alcohol + Adenosyl-Homo-Cys in the  Bundle sheath cytosol. S-adenosyl-L-methionine:3,4-dihydroxy-trans-cinnamate, no gene assigned.
- Sinapyl Alcohol → Syringyl Lignin in the  Bundle sheath cytosol. Donor hydrogen-peroxide oxidoreductase, encoded by LOC100283382 or LOC100280824 or LOC100283382 or LOC100125639 or LOC100283382 or LOC100284887 or LOC100283382 or LOC103633187 or LOC100283382 or LOC103639570 or LOC100283382 or LOC100282124 or LOC100283382 or LOC100191217 or LOC100283382 or LOC100192761 or LOC100283382 or LOC103647239 or LOC100283382 or GRMZM2G115209 or LOC100283382 or AC205413.4_FG001 or LOC100283382 or AC230013.2_FG002 or LOC100283382 or LOC103635254 or LOC100283382 or LOC100192603 or LOC100283382 or LOC100279575 or LOC100283382 or LOC103638909 or LOC100283382 or LOC107548102 or LOC100283382 or LOC100191905 or LOC100283382 or LOC103635713 or LOC100283382 or LOC100282284 or LOC100283382 or LOC100382459 or LOC100283382 or LOC103633271 or LOC100283382 or LOC100273221 or LOC100283382 or LOC100285899 or LOC100283382 or LOC100281950 or LOC100283382 or LOC103628960 or LOC100283382 or AC197758.3_FG004 or LOC100283382 or AC211164.5_FG004 or LOC100283382 or LOC100216632 or LOC100283382 or LOC100272764 or LOC100283382 or LOC100384634 or LOC100283382 or LOC103642084 or LOC100283382 or LOC100280551 or LOC100280824 or LOC100125639 or LOC100280824 or LOC100284887 or LOC100280824 or LOC103633187 or LOC100280824 or LOC103639570 or LOC100280824 or LOC100282124 or LOC100280824 or LOC100191217 or LOC100280824 or LOC100192761 or LOC100280824 or LOC103647239 or LOC100280824 or GRMZM2G115209 or LOC100280824 or AC205413.4_FG001 or LOC100280824 or AC230013.2_FG002 or LOC100280824 or LOC103635254 or LOC100280824 or LOC100192603 or LOC100280824 or LOC100279575 or LOC100280824 or LOC103638909 or LOC100280824 or LOC107548102 or LOC100280824 or LOC100191905 or LOC100280824 or LOC103635713 or LOC100280824 or LOC100282284 or LOC100280824 or LOC100382459 or LOC100280824 or LOC103633271 or LOC100280824 or LOC100273221 or LOC100280824 or LOC100285899 or LOC100280824 or LOC100281950 or LOC100280824 or LOC103628960 or LOC100280824 or AC197758.3_FG004 or LOC100280824 or AC211164.5_FG004 or LOC100280824 or LOC100216632 or LOC100280824 or LOC100272764 or LOC100280824 or LOC100384634 or LOC100280824 or LOC103642084 or LOC100280824 or LOC100280551 or LOC100125639 or LOC100284887 or LOC100125639 or LOC103633187 or LOC100125639 or LOC103639570 or LOC100125639 or LOC100282124 or LOC100125639 or LOC100191217 or LOC100125639 or LOC100192761 or LOC100125639 or LOC103647239 or LOC100125639 or GRMZM2G115209 or LOC100125639 or AC205413.4_FG001 or LOC100125639 or AC230013.2_FG002 or LOC100125639 or LOC103635254 or LOC100125639 or LOC100192603 or LOC100125639 or LOC100279575 or LOC100125639 or LOC103638909 or LOC100125639 or LOC107548102 or LOC100125639 or LOC100191905 or LOC100125639 or LOC103635713 or LOC100125639 or LOC100282284 or LOC100125639 or LOC100382459 or LOC100125639 or LOC103633271 or LOC100125639 or LOC100273221 or LOC100125639 or LOC100285899 or LOC100125639 or LOC100281950 or LOC100125639 or LOC103628960 or LOC100125639 or AC197758.3_FG004 or LOC100125639 or AC211164.5_FG004 or LOC100125639 or LOC100216632 or LOC100125639 or LOC100272764 or LOC100125639 or LOC100384634 or LOC100125639 or LOC103642084 or LOC100125639 or LOC100280551 or LOC100284887 or LOC103633187 or LOC100284887 or LOC103639570 or LOC100284887 or LOC100282124 or LOC100284887 or LOC100191217 or LOC100284887 or LOC100192761 or LOC100284887 or LOC103647239 or LOC100284887 or GRMZM2G115209 or LOC100284887 or AC205413.4_FG001 or LOC100284887 or AC230013.2_FG002 or LOC100284887 or LOC103635254 or LOC100284887 or LOC100192603 or LOC100284887 or LOC100279575 or LOC100284887 or LOC103638909 or LOC100284887 or LOC107548102 or LOC100284887 or LOC100191905 or LOC100284887 or LOC103635713 or LOC100284887 or LOC100282284 or LOC100284887 or LOC100382459 or LOC100284887 or LOC103633271 or LOC100284887 or LOC100273221 or LOC100284887 or LOC100285899 or LOC100284887 or LOC100281950 or LOC100284887 or LOC103628960 or LOC100284887 or AC197758.3_FG004 or LOC100284887 or AC211164.5_FG004 or LOC100284887 or LOC100216632 or LOC100284887 or LOC100272764 or LOC100284887 or LOC100384634 or LOC100284887 or LOC103642084 or LOC100284887 or LOC100280551 or LOC103633187 or LOC103639570 or LOC103633187 or LOC100282124 or LOC103633187 or LOC100191217 or LOC103633187 or LOC100192761 or LOC103633187 or LOC103647239 or LOC103633187 or GRMZM2G115209 or LOC103633187 or AC205413.4_FG001 or LOC103633187 or AC230013.2_FG002 or LOC103633187 or LOC103635254 or LOC103633187 or LOC100192603 or LOC103633187 or LOC100279575 or LOC103633187 or LOC103638909 or LOC103633187 or LOC107548102 or LOC103633187 or LOC100191905 or LOC103633187 or LOC103635713 or LOC103633187 or LOC100282284 or LOC103633187 or LOC100382459 or LOC103633187 or LOC103633271 or LOC103633187 or LOC100273221 or LOC103633187 or LOC100285899 or LOC103633187 or LOC100281950 or LOC103633187 or LOC103628960 or LOC103633187 or AC197758.3_FG004 or LOC103633187 or AC211164.5_FG004 or LOC103633187 or LOC100216632 or LOC103633187 or LOC100272764 or LOC103633187 or LOC100384634 or LOC103633187 or LOC103642084 or LOC103633187 or LOC100280551 or LOC103639570 or LOC100282124 or LOC103639570 or LOC100191217 or LOC103639570 or LOC100192761 or LOC103639570 or LOC103647239 or LOC103639570 or GRMZM2G115209 or LOC103639570 or AC205413.4_FG001 or LOC103639570 or AC230013.2_FG002 or LOC103639570 or LOC103635254 or LOC103639570 or LOC100192603 or LOC103639570 or LOC100279575 or LOC103639570 or LOC103638909 or LOC103639570 or LOC107548102 or LOC103639570 or LOC100191905 or LOC103639570 or LOC103635713 or LOC103639570 or LOC100282284 or LOC103639570 or LOC100382459 or LOC103639570 or LOC103633271 or LOC103639570 or LOC100273221 or LOC103639570 or LOC100285899 or LOC103639570 or LOC100281950 or LOC103639570 or LOC103628960 or LOC103639570 or AC197758.3_FG004 or LOC103639570 or AC211164.5_FG004 or LOC103639570 or LOC100216632 or LOC103639570 or LOC100272764 or LOC103639570 or LOC100384634 or LOC103639570 or LOC103642084 or LOC103639570 or LOC100280551 or LOC100282124 or LOC100191217 or LOC100282124 or LOC100192761 or LOC100282124 or LOC103647239 or LOC100282124 or GRMZM2G115209 or LOC100282124 or AC205413.4_FG001 or LOC100282124 or AC230013.2_FG002 or LOC100282124 or LOC103635254 or LOC100282124 or LOC100192603 or LOC100282124 or LOC100279575 or LOC100282124 or LOC103638909 or LOC100282124 or LOC107548102 or LOC100282124 or LOC100191905 or LOC100282124 or LOC103635713 or LOC100282124 or LOC100282284 or LOC100282124 or LOC100382459 or LOC100282124 or LOC103633271 or LOC100282124 or LOC100273221 or LOC100282124 or LOC100285899 or LOC100282124 or LOC100281950 or LOC100282124 or LOC103628960 or LOC100282124 or AC197758.3_FG004 or LOC100282124 or AC211164.5_FG004 or LOC100282124 or LOC100216632 or LOC100282124 or LOC100272764 or LOC100282124 or LOC100384634 or LOC100282124 or LOC103642084 or LOC100282124 or LOC100280551 or LOC100191217 or LOC100192761 or LOC100191217 or LOC103647239 or LOC100191217 or GRMZM2G115209 or LOC100191217 or AC205413.4_FG001 or LOC100191217 or AC230013.2_FG002 or LOC100191217 or LOC103635254 or LOC100191217 or LOC100192603 or LOC100191217 or LOC100279575 or LOC100191217 or LOC103638909 or LOC100191217 or LOC107548102 or LOC100191217 or LOC100191905 or LOC100191217 or LOC103635713 or LOC100191217 or LOC100282284 or LOC100191217 or LOC100382459 or LOC100191217 or LOC103633271 or LOC100191217 or LOC100273221 or LOC100191217 or LOC100285899 or LOC100191217 or LOC100281950 or LOC100191217 or LOC103628960 or LOC100191217 or AC197758.3_FG004 or LOC100191217 or AC211164.5_FG004 or LOC100191217 or LOC100216632 or LOC100191217 or LOC100272764 or LOC100191217 or LOC100384634 or LOC100191217 or LOC103642084 or LOC100191217 or LOC100280551 or LOC100192761 or LOC103647239 or LOC100192761 or GRMZM2G115209 or LOC100192761 or AC205413.4_FG001 or LOC100192761 or AC230013.2_FG002 or LOC100192761 or LOC103635254 or LOC100192761 or LOC100192603 or LOC100192761 or LOC100279575 or LOC100192761 or LOC103638909 or LOC100192761 or LOC107548102 or LOC100192761 or LOC100191905 or LOC100192761 or LOC103635713 or LOC100192761 or LOC100282284 or LOC100192761 or LOC100382459 or LOC100192761 or LOC103633271 or LOC100192761 or LOC100273221 or LOC100192761 or LOC100285899 or LOC100192761 or LOC100281950 or LOC100192761 or LOC103628960 or LOC100192761 or AC197758.3_FG004 or LOC100192761 or AC211164.5_FG004 or LOC100192761 or LOC100216632 or LOC100192761 or LOC100272764 or LOC100192761 or LOC100384634 or LOC100192761 or LOC103642084 or LOC100192761 or LOC100280551 or LOC103647239 or GRMZM2G115209 or LOC103647239 or AC205413.4_FG001 or LOC103647239 or AC230013.2_FG002 or LOC103647239 or LOC103635254 or LOC103647239 or LOC100192603 or LOC103647239 or LOC100279575 or LOC103647239 or LOC103638909 or LOC103647239 or LOC107548102 or LOC103647239 or LOC100191905 or LOC103647239 or LOC103635713 or LOC103647239 or LOC100282284 or LOC103647239 or LOC100382459 or LOC103647239 or LOC103633271 or LOC103647239 or LOC100273221 or LOC103647239 or LOC100285899 or LOC103647239 or LOC100281950 or LOC103647239 or LOC103628960 or LOC103647239 or AC197758.3_FG004 or LOC103647239 or AC211164.5_FG004 or LOC103647239 or LOC100216632 or LOC103647239 or LOC100272764 or LOC103647239 or LOC100384634 or LOC103647239 or LOC103642084 or LOC103647239 or LOC100280551 or GRMZM2G115209 or AC205413.4_FG001 or GRMZM2G115209 or AC230013.2_FG002 or GRMZM2G115209 or LOC103635254 or GRMZM2G115209 or LOC100192603 or GRMZM2G115209 or LOC100279575 or GRMZM2G115209 or LOC103638909 or GRMZM2G115209 or LOC107548102 or GRMZM2G115209 or LOC100191905 or GRMZM2G115209 or LOC103635713 or GRMZM2G115209 or LOC100282284 or GRMZM2G115209 or LOC100382459 or GRMZM2G115209 or LOC103633271 or GRMZM2G115209 or LOC100273221 or GRMZM2G115209 or LOC100285899 or GRMZM2G115209 or LOC100281950 or GRMZM2G115209 or LOC103628960 or GRMZM2G115209 or AC197758.3_FG004 or GRMZM2G115209 or AC211164.5_FG004 or GRMZM2G115209 or LOC100216632 or GRMZM2G115209 or LOC100272764 or GRMZM2G115209 or LOC100384634 or GRMZM2G115209 or LOC103642084 or GRMZM2G115209 or LOC100280551 or AC205413.4_FG001 or AC230013.2_FG002 or AC205413.4_FG001 or LOC103635254 or AC205413.4_FG001 or LOC100192603 or AC205413.4_FG001 or LOC100279575 or AC205413.4_FG001 or LOC103638909 or AC205413.4_FG001 or LOC107548102 or AC205413.4_FG001 or LOC100191905 or AC205413.4_FG001 or LOC103635713 or AC205413.4_FG001 or LOC100282284 or AC205413.4_FG001 or LOC100382459 or AC205413.4_FG001 or LOC103633271 or AC205413.4_FG001 or LOC100273221 or AC205413.4_FG001 or LOC100285899 or AC205413.4_FG001 or LOC100281950 or AC205413.4_FG001 or LOC103628960 or AC205413.4_FG001 or AC197758.3_FG004 or AC205413.4_FG001 or AC211164.5_FG004 or AC205413.4_FG001 or LOC100216632 or AC205413.4_FG001 or LOC100272764 or AC205413.4_FG001 or LOC100384634 or AC205413.4_FG001 or LOC103642084 or AC205413.4_FG001 or LOC100280551 or AC230013.2_FG002 or LOC103635254 or AC230013.2_FG002 or LOC100192603 or AC230013.2_FG002 or LOC100279575 or AC230013.2_FG002 or LOC103638909 or AC230013.2_FG002 or LOC107548102 or AC230013.2_FG002 or LOC100191905 or AC230013.2_FG002 or LOC103635713 or AC230013.2_FG002 or LOC100282284 or AC230013.2_FG002 or LOC100382459 or AC230013.2_FG002 or LOC103633271 or AC230013.2_FG002 or LOC100273221 or AC230013.2_FG002 or LOC100285899 or AC230013.2_FG002 or LOC100281950 or AC230013.2_FG002 or LOC103628960 or AC230013.2_FG002 or AC197758.3_FG004 or AC230013.2_FG002 or AC211164.5_FG004 or AC230013.2_FG002 or LOC100216632 or AC230013.2_FG002 or LOC100272764 or AC230013.2_FG002 or LOC100384634 or AC230013.2_FG002 or LOC103642084 or AC230013.2_FG002 or LOC100280551 or LOC103635254 or LOC100192603 or LOC103635254 or LOC100279575 or LOC103635254 or LOC103638909 or LOC103635254 or LOC107548102 or LOC103635254 or LOC100191905 or LOC103635254 or LOC103635713 or LOC103635254 or LOC100282284 or LOC103635254 or LOC100382459 or LOC103635254 or LOC103633271 or LOC103635254 or LOC100273221 or LOC103635254 or LOC100285899 or LOC103635254 or LOC100281950 or LOC103635254 or LOC103628960 or LOC103635254 or AC197758.3_FG004 or LOC103635254 or AC211164.5_FG004 or LOC103635254 or LOC100216632 or LOC103635254 or LOC100272764 or LOC103635254 or LOC100384634 or LOC103635254 or LOC103642084 or LOC103635254 or LOC100280551 or LOC100192603 or LOC100279575 or LOC100192603 or LOC103638909 or LOC100192603 or LOC107548102 or LOC100192603 or LOC100191905 or LOC100192603 or LOC103635713 or LOC100192603 or LOC100282284 or LOC100192603 or LOC100382459 or LOC100192603 or LOC103633271 or LOC100192603 or LOC100273221 or LOC100192603 or LOC100285899 or LOC100192603 or LOC100281950 or LOC100192603 or LOC103628960 or LOC100192603 or AC197758.3_FG004 or LOC100192603 or AC211164.5_FG004 or LOC100192603 or LOC100216632 or LOC100192603 or LOC100272764 or LOC100192603 or LOC100384634 or LOC100192603 or LOC103642084 or LOC100192603 or LOC100280551 or LOC100279575 or LOC103638909 or LOC100279575 or LOC107548102 or LOC100279575 or LOC100191905 or LOC100279575 or LOC103635713 or LOC100279575 or LOC100282284 or LOC100279575 or LOC100382459 or LOC100279575 or LOC103633271 or LOC100279575 or LOC100273221 or LOC100279575 or LOC100285899 or LOC100279575 or LOC100281950 or LOC100279575 or LOC103628960 or LOC100279575 or AC197758.3_FG004 or LOC100279575 or AC211164.5_FG004 or LOC100279575 or LOC100216632 or LOC100279575 or LOC100272764 or LOC100279575 or LOC100384634 or LOC100279575 or LOC103642084 or LOC100279575 or LOC100280551 or LOC103638909 or LOC107548102 or LOC103638909 or LOC100191905 or LOC103638909 or LOC103635713 or LOC103638909 or LOC100282284 or LOC103638909 or LOC100382459 or LOC103638909 or LOC103633271 or LOC103638909 or LOC100273221 or LOC103638909 or LOC100285899 or LOC103638909 or LOC100281950 or LOC103638909 or LOC103628960 or LOC103638909 or AC197758.3_FG004 or LOC103638909 or AC211164.5_FG004 or LOC103638909 or LOC100216632 or LOC103638909 or LOC100272764 or LOC103638909 or LOC100384634 or LOC103638909 or LOC103642084 or LOC103638909 or LOC100280551 or LOC107548102 or LOC100191905 or LOC107548102 or LOC103635713 or LOC107548102 or LOC100282284 or LOC107548102 or LOC100382459 or LOC107548102 or LOC103633271 or LOC107548102 or LOC100273221 or LOC107548102 or LOC100285899 or LOC107548102 or LOC100281950 or LOC107548102 or LOC103628960 or LOC107548102 or AC197758.3_FG004 or LOC107548102 or AC211164.5_FG004 or LOC107548102 or LOC100216632 or LOC107548102 or LOC100272764 or LOC107548102 or LOC100384634 or LOC107548102 or LOC103642084 or LOC107548102 or LOC100280551 or LOC100191905 or LOC103635713 or LOC100191905 or LOC100282284 or LOC100191905 or LOC100382459 or LOC100191905 or LOC103633271 or LOC100191905 or LOC100273221 or LOC100191905 or LOC100285899 or LOC100191905 or LOC100281950 or LOC100191905 or LOC103628960 or LOC100191905 or AC197758.3_FG004 or LOC100191905 or AC211164.5_FG004 or LOC100191905 or LOC100216632 or LOC100191905 or LOC100272764 or LOC100191905 or LOC100384634 or LOC100191905 or LOC103642084 or LOC100191905 or LOC100280551 or LOC103635713 or LOC100282284 or LOC103635713 or LOC100382459 or LOC103635713 or LOC103633271 or LOC103635713 or LOC100273221 or LOC103635713 or LOC100285899 or LOC103635713 or LOC100281950 or LOC103635713 or LOC103628960 or LOC103635713 or AC197758.3_FG004 or LOC103635713 or AC211164.5_FG004 or LOC103635713 or LOC100216632 or LOC103635713 or LOC100272764 or LOC103635713 or LOC100384634 or LOC103635713 or LOC103642084 or LOC103635713 or LOC100280551 or LOC100282284 or LOC100382459 or LOC100282284 or LOC103633271 or LOC100282284 or LOC100273221 or LOC100282284 or LOC100285899 or LOC100282284 or LOC100281950 or LOC100282284 or LOC103628960 or LOC100282284 or AC197758.3_FG004 or LOC100282284 or AC211164.5_FG004 or LOC100282284 or LOC100216632 or LOC100282284 or LOC100272764 or LOC100282284 or LOC100384634 or LOC100282284 or LOC103642084 or LOC100282284 or LOC100280551 or LOC100382459 or LOC103633271 or LOC100382459 or LOC100273221 or LOC100382459 or LOC100285899 or LOC100382459 or LOC100281950 or LOC100382459 or LOC103628960 or LOC100382459 or AC197758.3_FG004 or LOC100382459 or AC211164.5_FG004 or LOC100382459 or LOC100216632 or LOC100382459 or LOC100272764 or LOC100382459 or LOC100384634 or LOC100382459 or LOC103642084 or LOC100382459 or LOC100280551 or LOC103633271 or LOC100273221 or LOC103633271 or LOC100285899 or LOC103633271 or LOC100281950 or LOC103633271 or LOC103628960 or LOC103633271 or AC197758.3_FG004 or LOC103633271 or AC211164.5_FG004 or LOC103633271 or LOC100216632 or LOC103633271 or LOC100272764 or LOC103633271 or LOC100384634 or LOC103633271 or LOC103642084 or LOC103633271 or LOC100280551 or LOC100273221 or LOC100285899 or LOC100273221 or LOC100281950 or LOC100273221 or LOC103628960 or LOC100273221 or AC197758.3_FG004 or LOC100273221 or AC211164.5_FG004 or LOC100273221 or LOC100216632 or LOC100273221 or LOC100272764 or LOC100273221 or LOC100384634 or LOC100273221 or LOC103642084 or LOC100273221 or LOC100280551 or LOC100285899 or LOC100281950 or LOC100285899 or LOC103628960 or LOC100285899 or AC197758.3_FG004 or LOC100285899 or AC211164.5_FG004 or LOC100285899 or LOC100216632 or LOC100285899 or LOC100272764 or LOC100285899 or LOC100384634 or LOC100285899 or LOC103642084 or LOC100285899 or LOC100280551 or LOC100281950 or LOC103628960 or LOC100281950 or AC197758.3_FG004 or LOC100281950 or AC211164.5_FG004 or LOC100281950 or LOC100216632 or LOC100281950 or LOC100272764 or LOC100281950 or LOC100384634 or LOC100281950 or LOC103642084 or LOC100281950 or LOC100280551 or LOC103628960 or AC197758.3_FG004 or LOC103628960 or AC211164.5_FG004 or LOC103628960 or LOC100216632 or LOC103628960 or LOC100272764 or LOC103628960 or LOC100384634 or LOC103628960 or LOC103642084 or LOC103628960 or LOC100280551 or AC197758.3_FG004 or AC211164.5_FG004 or AC197758.3_FG004 or LOC100216632 or AC197758.3_FG004 or LOC100272764 or AC197758.3_FG004 or LOC100384634 or AC197758.3_FG004 or LOC103642084 or AC197758.3_FG004 or LOC100280551 or AC211164.5_FG004 or LOC100216632 or AC211164.5_FG004 or LOC100272764 or AC211164.5_FG004 or LOC100384634 or AC211164.5_FG004 or LOC103642084 or AC211164.5_FG004 or LOC100280551 or LOC100216632 or LOC100272764 or LOC100216632 or LOC100384634 or LOC100216632 or LOC103642084 or LOC100216632 or LOC100280551 or LOC100272764 or LOC100384634 or LOC100272764 or LOC103642084 or LOC100272764 or LOC100280551 or LOC100384634 or LOC103642084 or LOC100384634 or LOC100280551 or LOC103642084 or LOC100280551.